2-Acyl-sn-glycero-3-phosphoglycerol (N-C16:1) metabolism (SMP0689395)

Organism: Salmonella enterica subsp. enterica serovar Typhimurium str. LT2
Category: Metabolite Pathway / Metabolic
Propagated by homology from SMP0653539

Description:
The metabolism of 1-Acyl-sn-glycero-3-phosphoethanolamine compounds represents a tightly coordinated sequence of biosynthetic and degradative processes that connect lipid metabolism with central carbon pathways such as glycolysis. The pathway typically begins with the formation of glycerol 3-phosphate, generated through the NADPH-dependent reduction of dihydroxyacetone phosphate (DHAP) by glycerol-3-phosphate dehydrogenase, linking the lipid pathway to glycolytic intermediates. This glycerol 3-phosphate then serves as a foundational scaffold for phospholipid biosynthesis. In the first acylation step, glycerol-3-phosphate acyltransferase transfers an acyl group from a corresponding acyl-CoA (such as lauroyl-, myristoyl-, or palmitoyl-CoA) to the sn-1 position, producing a lysophosphatidic acid (LysoPA) species. A second acyl chain, typically unsaturated, is added at the sn-2 position by 1-acylglycerol-3-phosphate O-acyltransferase, forming a fully acylated phosphatidic acid (PA). This PA is then activated by CDP-diglyceride synthetase using cytidine triphosphate (CTP) to yield CDP-diacylglycerol (CDP-DG), a key intermediate in the biosynthesis of phospholipids. Through the action of phosphatidylserine synthase, L-serine is incorporated to form phosphatidylserine (PS), which is subsequently decarboxylated by phosphatidylserine decarboxylase to produce phosphatidylethanolamine (PE). This PE can then undergo N-acylation of its ethanolamine headgroup, catalyzed by phospholipase A1, which transfers an additional acyl group (often saturated) from an acyl-CoA to form 1-Acyl-sn-glycero-3-phosphoethanolamine (N-acyl-PE). At this point, the N-acyl-PE molecule may function as a membrane-associated signaling or structural lipid. However, it can also be routed back into central metabolism. Glycerophosphoryl diester phosphodiesterase hydrolyzes the compound to yield 1-acyl-sn-glycerol 3-phosphate, ethanolamine, and a proton. The liberated ethanolamine is further catabolized by ethanolamine ammonia-lyase, which converts it into acetaldehyde and ammonia. Acetaldehyde is then oxidized by acetaldehyde dehydrogenase in the presence of NAD⁺ and Coenzyme A to form acetyl-CoA, a core metabolic intermediate that feeds directly into the TCA cycle or glycolysis via the acetyl-CoA.